Pantoea.dispersa_28_model (LanCong07/maize): Exchange and demand reactions
Organism: Pantoea dispersa
8 reactions.

Boundary reactions, extracellular space, both ways: 2-Oxobutanoate; Acetoacetate; Propanoyl phosphate; Salicylate; Alpha,alpha'-Trehalose 6-phosphate.

Boundary reactions, cytosol, both ways: L-Glutamate.

Boundary reactions, cytosol, leaves the system: 4-Hydroxy-benzyl alcohol; Siroheme.